De Novo Triacylglycerol Biosynthesis TG(18:3(6Z,9Z,12Z)/20:2(11Z,14Z)/22:5(7Z,10Z,13Z,16Z,19Z)) (SMP0033338, PW034240)

Organism: Homo sapiens
Category: Metabolic

Summary:
A triglyceride (TG, triacylglycerol, TAG, or triacylglyceride) is an ester derived from glycerol and three fatty acids. Triglycerides are the main constituents of body fat in humans and other animals, as well as vegetable fat. They are also present in the blood to enable the bidirectional transference of adipose fat and blood glucose from the liver, and are a major component of human skin oils. (Wikipedia) De novo biosynthesis of triglycerides is also known as the phosphatidic acid pathway, and it is mainly associated with the liver and adipose tissue. All membrane-localized enzymes are coloured dark green in the image. First, dihydroxyacetone phosphate (or glycerone phosphate) from glycolysis is used by the cytosolic enzyme glycerol-3-phosphate dehydrogenase [NAD(+)] to synthesize sn-glycerol 3-phosphate. Second, the mitochondrial outer membrane enzyme glycerol-3-phosphate acyltransferase esterifies an acyl-group to the sn-1 position of sn-glycerol 3-phosphate to form 1-acyl-sn-glycerol 3-phosphate (lysophosphatidic acid or LPA). The next three steps are localized to the endoplasmic reticulum membrane. The enzyme 1-acyl-sn-glycerol-3-phosphate acyltransferase converts LPA into phosphatidic acid (1,2-diacyl-sn-glycerol 3-phosphate) by esterifying an acyl-group to the sn-2 position of the glycerol backbone. Next, magnesium-dependent phosphatidate phosphatase catalyzes the conversion of phosphatidic acid into diacylglycerol. Last, the enzyme diacylglycerol O-acyltransferase synthesizes triacylglycerol from diacylglycerol and a fatty acyl-CoA.

Reactions:
1. NADH + Dihydroxyacetone phosphate + Hydrogen Ion => NAD + Glycerol 3-phosphate; catalysed by Glycerol-3-phosphate dehydrogenase [NAD(+)], cytoplasmic (GPD1)
2. gamma-Linolenoyl-CoA + Glycerol 3-phosphate => Coenzyme A + LPA(18:3(6Z,9Z,12Z)/0:0); catalysed by Glycerol-3-phosphate acyltransferase 1, mitochondrial (GPAM)
3. LPA(18:3(6Z,9Z,12Z)/0:0) + Eicosadienoyl-CoA => Coenzyme A + PA(18:3(6Z,9Z,12Z)/20:2(11Z,14Z)); catalysed by 1-acyl-sn-glycerol-3-phosphate acyltransferase alpha (AGPAT1)
4. PA(18:3(6Z,9Z,12Z)/20:2(11Z,14Z)) + Water => DG(18:3(6Z,9Z,12Z)/20:2(11Z,14Z)/0:0) + Phosphate; catalysed by Phosphatidate phosphatase LPIN1 (LPIN1)
5. Clupanodonoyl-CoA + DG(18:3(6Z,9Z,12Z)/20:2(11Z,14Z)/0:0) => Coenzyme A + TG(18:3(6Z,9Z,12Z)/20:2(11Z,14Z)/22:5(7Z,10Z,13Z,16Z,19Z)); catalysed by Diacylglycerol O-acyltransferase 1 (DGAT1)

Linked pathways:
Glycolysis via Dihydroxyacetone phosphate

Proteins:
Glycerol-3-phosphate acyltransferase 1, mitochondrial (GPAM, Q9HCL2); Glycerol-3-phosphate dehydrogenase [NAD(+)], cytoplasmic (GPD1, P21695); 1-acyl-sn-glycerol-3-phosphate acyltransferase alpha (AGPAT1, Q99943); Diacylglycerol O-acyltransferase 1 (DGAT1, O75907); Phosphatidate phosphatase LPIN1 (LPIN1, Q14693)

Metabolites:
Clupanodonoyl-CoA; Coenzyme A; DG(18:3(6Z,9Z,12Z)/20:2(11Z,14Z)/0:0); Dihydroxyacetone phosphate; Eicosadienoyl-CoA; Glycerol 3-phosphate; Hydrogen Ion; LPA(18:3(6Z,9Z,12Z)/0:0); NAD; NADH; PA(18:3(6Z,9Z,12Z)/20:2(11Z,14Z)); Phosphate; TG(18:3(6Z,9Z,12Z)/20:2(11Z,14Z)/22:5(7Z,10Z,13Z,16Z,19Z)); Water; gamma-Linolenoyl-CoA

References:
PMID 18238778, PMID 21873652, PMID 16214399, PMID 8944226, PMID 24549054, PMID 7772607, PMID 14702039, PMID 17974005